D-Glutamine and D-glutamate metabolism in Xanthomonas axonopodis
Subsystem of Xanthomonas_axonopodis_pv__manihotis_str__CIO151_SEED_model (davidoctaviobotero/Xpm_metabolic_model), a genome-scale metabolic model of Xanthomonas axonopodis. It holds 4 reactions and 4 genes.
The model file names no subsystems; reactions are grouped by the subsystem or pathway that their identifiers have in BiGG, VMH, KEGG or MetaCyc, so a group may be only a fragment of its pathway.

1. UDP-N-acetylmuramate:L-alanine ligase (ADP-forming) (rxn02286_c0), EC 6.3.2.8
   ATP + L-Alanine + UDP-MurNAc → ADP + Phosphate + H+ + UDP-N-acetylmuramoyl-L-alanine  (cytosol_0)
   Genes: fig|1185660.4.peg.821

2. UDP-N-acetylmuramoyl-L-alanine:D-glutamate ligase(ADP-forming) (rxn02008_c0), EC 6.3.2.9
   ATP + D-Glutamate + UDP-N-acetylmuramoyl-L-alanine → ADP + Phosphate + H+ + UDP-N-acetylmuramoyl-L-alanyl-D-glutamate  (cytosol_0)
   Genes: fig|1185660.4.peg.3119

3. glutamate racemase (rxn00193_c0), EC 5.1.1.3
   L-Glutamate ⇌ D-Glutamate  (cytosol_0)
   Genes: fig|1185660.4.peg.659

4. D glutamate hydro lyase cyclizing 5 oxo D proline forming (rxn01157_c0), EC 4.2.1.48
   D-Glutamate ⇌ H2O + 5-Oxo-D-proline  (cytosol_0)
   Genes: fig|1185660.4.peg.1510